Cardiolipin Biosynthesis CL(i-12:0/i-12:0/i-13:0/15:0) (SMP0431436)

Organism: Mus musculus
Category: Metabolite Pathway / Metabolic

Description:
Cardiolipin (CL) is an important component of the inner mitochondrial membrane where it constitutes about 20% of the total lipid composition. It is essential for the optimal function of numerous enzymes that are involved in mitochondrial energy metabolism (Wikipedia). Cardiolipin biosynthesis occurs mainly in the mitochondria, but there also exists an alternative synthesis route for CDP-diacylglycerol that takes place in the endoplasmic reticulum. This second route may supplement this pathway. All membrane-localized enzymes are coloured dark green in the image. First, dihydroxyacetone phosphate (or glycerone phosphate) from glycolysis is used by the cytosolic enzyme glycerol-3-phosphate dehydrogenase [NAD(+)] to synthesize sn-glycerol 3-phosphate. Second, the mitochondrial outer membrane enzyme glycerol-3-phosphate acyltransferase esterifies an acyl-group to the sn-1 position of sn-glycerol 3-phosphate to form 1-acyl-sn-glycerol 3-phosphate (lysophosphatidic acid or LPA). Third, the enzyme 1-acyl-sn-glycerol-3-phosphate acyltransferase converts LPA into phosphatidic acid (PA or 1,2-diacyl-sn-glycerol 3-phosphate) by esterifying an acyl-group to the sn-2 position of the glycerol backbone. PA is then transferred to the inner mitochondrial membrane to continue cardiolipin synthesis. Fourth, magnesium-dependent phosphatidate cytidylyltransferase catalyzes the conversion of PA into CDP-diacylglycerol. Fifth, CDP-diacylglycerol--glycerol-3-phosphate 3-phosphatidyltransferase synthesizes phosphatidylglycerophosphate (PGP). Sixth, phosphatidylglycerophosphatase and protein-tyrosine phosphatase dephosphorylates PGP to form phosphatidylglycerol (PG). Last, cardiolipin synthase catalyzes the synthesis of cardiolipin by transferring a phosphatidyl group from a second CDP-diacylglycerol to PG. It requires a divalent metal cation cofactor.

Proteins:
Glycerol-3-phosphate dehydrogenase [NAD(+)], cytoplasmic (Gpd1, P13707); Glycerol-3-phosphate dehydrogenase [NAD(+)], cytoplasmic (Gpd1, Q5DTS5); 1-Acyl-sn-glycerol-3-phosphate acyltransferase epsilon (Agpat5, Q9D1E8); 1-acyl-sn-glycerol-3-phosphate acyltransferase epsilon (Agpat5, Q8CGN6); Phosphatidate cytidylyltransferase 2 (Cds2, Q99L43); Phosphatidate cytidylyltransferase 2 (Cds2, Q6NSU1); CDP-diacylglycerol--glycerol-3-phosphate 3-phosphatidyltransferase, mitochondrial (Pgs1, Q8BHF7); CDP-diacylglycerol--glycerol-3-phosphate 3-phosphatidyltransferase, mitochondrial (Pgs1, Q8R4R7); Phosphatidylglycerophosphatase and protein-tyrosine phosphatase 1 (Ptpmt1, Q66GT5); Phosphatidylglycerophosphatase and protein-tyrosine phosphatase 1 (Ptpmt1, Q9D622); Glycerol-3-phosphate acyltransferase; Cardiolipin synthase

Genes in the diagram:
Gpam, Crls1

Metabolites:
CDP-DG(i-12:0/i-12:0); Coenzyme A; Cytidine monophosphate; Cytidine triphosphate; Dihydroxyacetone phosphate; Glycerol 3-phosphate; Hydrogen Ion; Isododecanoyl-CoA; LysoPA(i-12:0/0:0); NAD; NADH; PA(i-12:0/i-12:0); PG(16:0/16:0); PGP(i-12:0/i-12:0); Phosphate; Pyrophosphate; Water

Reactions among these elements:
1. Dihydroxyacetone phosphate + NADH => Glycerol 3-phosphate + NAD; catalyst: Glycerol-3-phosphate dehydrogenase [NAD(+)], cytoplasmic (Gpd1)
2. Isododecanoyl-CoA + Glycerol 3-phosphate => Coenzyme A + LysoPA(i-12:0/0:0); catalyst: Glycerol-3-phosphate acyltransferase
3. LysoPA(i-12:0/0:0) + Isododecanoyl-CoA => PA(i-12:0/i-12:0) + Coenzyme A; catalyst: 1-Acyl-sn-glycerol-3-phosphate acyltransferase epsilon
4. Cytidine triphosphate + PA(i-12:0/i-12:0) => Pyrophosphate + CDP-DG(i-12:0/i-12:0); catalyst: Phosphatidate cytidylyltransferase 2
5. CDP-DG(i-12:0/i-12:0) + Glycerol 3-phosphate => PGP(i-12:0/i-12:0) + Cytidine monophosphate; catalyst: CDP-diacylglycerol--glycerol-3-phosphate 3-phosphatidyltransferase, mitochondrial

References:
PMID 3027100, PMID 3755721, PMID 3015943, PMID 1721057, PMID 16682971, PMID 16141072